One subsystem of SRR9206313.asm1 (Gibbons-Lab/2021_microbiome_course_data), a genome-scale metabolic model of an organism or community that the file does not name: 7 reactions and 8 genes.
The model file names no subsystems; reactions are grouped by the subsystem or pathway that their identifiers have in BiGG, VMH, KEGG or MetaCyc, so a group may be only a fragment of its pathway.

1. 1,3-propanediol dehydrogenase, EC 1.1.1.202
   3-Hydroxypropanal + H+ + Nicotinamide adenine dinucleotide - reduced <-> 1,3-Propanediol + Nicotinamide adenine dinucleotide  (cytosol)
   Genes: k141_33_28
   Rhea 23188, 23189; KEGG R03119; MetaNetX MNXR94691

2. Isobutyryl-CoA mutase, EC 5.4.99.13
   Butanoyl-CoA <-> Isobutyryl-CoA  (cytosol)
   Genes: k141_135_61
   Rhea 13141, 13142; KEGG R01181; MetaNetX MNXR100777

3. Inositol 2-dehydrogenase, EC 1.1.1.18
   Myo-Inositol + Nicotinamide adenine dinucleotide -> 2-Inosose + H+ + Nicotinamide adenine dinucleotide - reduced  (cytosol)
   Genes: k141_104_120
   Rhea 16949, 16950; KEGG R01183; MetaNetX MNXR100842

4. 3-oxoacid CoA-transferase (Succinyl-CoA: acetoacetate), EC 2.8.3.5
   Acetoacetate + Succinyl-CoA <-> Acetoacetyl-CoA + Succinate  (cytosol)
   Genes: k141_25_34
   Rhea 25480, 25481; KEGG R00410; MetaNetX MNXR102148

5. Fumarate reductase / succinate dehydrogenase (irreversible) (periplasmic, membrane potential dissipating)
   2 H+ [periplasm] + Menaquinone 8 [cytosol] + Succinate [cytosol] -> Fumarate [cytosol] + 2 H+ [cytosol] + Menaquinol 8 [cytosol]
   Genes: k141_37_3 and k141_37_4 and k141_37_5
   MetaNetX MNXR99638

6. Pyruvate,phosphate dikinase., EC 2.7.9.1
   ATP + Phosphate + Pyruvate -> AMP + H+ + Phosphoenolpyruvate + Diphosphate  (cytosol)
   Genes: k141_105_42
   Rhea 10756, 10757; KEGG R00206; MetaNetX MNXR103107

7. Vinylacetyl-CoA Delta-isomerase, EC 5.3.3.3
   Vinylacetyl-CoA <-> Crotonoyl-CoA  (cytosol)
   Rhea 10572, 10573; KEGG R03031; MetaNetX MNXR105181

Subsystem: Central Metabolism